peptidoglycan biosynthesis II (staphylococci) in an organism or community that the file does not name
Subsystem of Generated from BioCyc Pathway/Genome Database (streppneumo/isp), a genome-scale metabolic model of an organism or community that the file does not name. It holds 4 reactions.
The model file names no subsystems; reactions are grouped by the subsystem or pathway that their identifiers have in BiGG, VMH, KEGG or MetaCyc, so a group may be only a fragment of its pathway.

1. MraY transferase
   UDP-N-acetyl-alpha-D-muramoyl-L-alanyl-gamma-D-glutamyl-L-lysyl-D-alanyl-D-alanine: C40H62N9O26P2 + di-trans,octa-cis-undecaprenyl phosphate: C55H89O4P => N-acetylmuramoyl-L-alanyl-gamma-D-glutamyl-L-lysyl- D-alanyl-D-alanine-diphosphoundecaprenol: C86H140N7O21P2 + uridine-5'-monophosphate: C9H11N2O9P  (CCO-CYTOSOL)

2. MurG transferase
   N-acetylmuramoyl-L-alanyl-gamma-D-glutamyl-L-lysyl- D-alanyl-D-alanine-diphosphoundecaprenol: C86H140N7O21P2 + UDP-N-acetyl-alpha-D-glucosamine: C17H25N3O17P2 => H+: H + N-acetylmuramoyl-L-alanyl-D-glutamyl-L-lysyl-D-alanyl-D-alanine-diphosphoundecaprenyl-N-acetylglucosamine: C94H153N8O26P2 + uridine-5'-diphosphate: C9H11N2O12P2  (CCO-CYTOSOL)

3. RXN-11339
   H+: H + N-acetylmuramoyl-L-alanyl-D-glutamyl-L-lysyl-D-alanyl-D-alanine-diphosphoundecaprenyl-N-acetylglucosamine: C94H153N8O26P2 + ammonia: H3N => N-acetylmuramoyl-L-alanyl-D-isoglutaminyl-L-lysyl-D-alanyl-D-alanine-diphospho-ditrans,octacis-undecaprenyl-N-acetylglucosamine: C94H155N9O25P2 + H2O: H2O  (CCO-CYTOSOL)

4. RXN-11065
   2 a peptidoglycan dimer (S. aureus): C153H250N28O53P2 + 3 H2O: H2O <=> H+: H + a peptidoglycan with D,D cross-link (S. aureus): C239H388N52O94P2 + 4 D-alanine: C3H7NO2 + di-trans,octa-cis-undecaprenyl diphosphate: C55H89O7P2  (CCO-CYTOSOL)